# Purine metabolism - Aeromonas hydrophila J-1
KEGG pathway ahj00230
Organism: Aeromonas hydrophila J-1 (Prokaryotes > Bacteria > other Gammaproteobacteria > Aeromonas)
Projected from a reference pathway through KEGG orthologs, so not all of it need apply to this organism.
Class: Metabolism > Nucleotide metabolism

De novo purine biosynthesis, PRPP + glutamine => IMP (module M00048, complete in this genome):
1) 5-Phospho-alpha-D-ribose 1-diphosphate + L-Glutamine => 5-Phosphoribosylamine. 5-Phosphoribosylamine + Diphosphate + L-Glutamate <=> L-Glutamine + 5-Phospho-alpha-D-ribose 1-diphosphate + H2O (R01072, EC 2.4.2.14). Catalysed by amidophosphoribosyltransferase: V469_12975.
2) 5-Phosphoribosylamine => 5'-Phosphoribosylglycinamide. ATP + 5-Phosphoribosylamine + Glycine <=> ADP + Orthophosphate + 5'-Phosphoribosylglycinamide (R04144, EC 6.3.4.13). Catalysed by phosphoribosylamine---glycine ligase: V469_18845.
3) 5'-Phosphoribosylglycinamide => 5'-Phosphoribosyl-N-formylglycinamide. 10-Formyltetrahydrofolate + 5'-Phosphoribosylglycinamide <=> Tetrahydrofolate + 5'-Phosphoribosyl-N-formylglycinamide (R04325, EC 2.1.2.2). Catalysed by phosphoribosylglycinamide formyltransferase 1: purN (V469_07380). Alternatively: Formate + ATP + 5'-Phosphoribosylglycinamide <=> ADP + Orthophosphate + 5'-Phosphoribosyl-N-formylglycinamide (R06974, EC 6.3.1.21). Catalysed by phosphoribosylglycinamide formyltransferase 2: V469_10230.
4) 5'-Phosphoribosyl-N-formylglycinamide => 2-(Formamido)-N1-(5'-phosphoribosyl)acetamidine. ATP + 5'-Phosphoribosyl-N-formylglycinamide + L-Glutamine + H2O <=> ADP + Orthophosphate + 2-(Formamido)-N1-(5'-phosphoribosyl)acetamidine + L-Glutamate (R04463, EC 6.3.5.3). Catalysed by phosphoribosylformylglycinamidine synthase: V469_13495.
5) 2-(Formamido)-N1-(5'-phosphoribosyl)acetamidine => Aminoimidazole ribotide. ATP + 2-(Formamido)-N1-(5'-phosphoribosyl)acetamidine <=> ADP + Orthophosphate + Aminoimidazole ribotide (R04208, EC 6.3.3.1). Catalysed by phosphoribosylformylglycinamidine cyclo-ligase: V469_07385.
6) Aminoimidazole ribotide => 5-Carboxyamino-1-(5-phospho-D-ribosyl)imidazole. ATP + Aminoimidazole ribotide + HCO3- <=> ADP + Orthophosphate + 5-Carboxyamino-1-(5-phospho-D-ribosyl)imidazole (R07404, EC 6.3.4.18). Catalysed by 5-(carboxyamino)imidazole ribonucleotide synthase: V469_00345.
7) 5-Carboxyamino-1-(5-phospho-D-ribosyl)imidazole <=> 1-(5-Phospho-D-ribosyl)-5-amino-4-imidazolecarboxylate (R07405, EC 5.4.99.18). Catalysed by 5-(carboxyamino)imidazole ribonucleotide mutase: V469_00350, V469_21920.
8) 1-(5-Phospho-D-ribosyl)-5-amino-4-imidazolecarboxylate <=> 1-(5'-Phosphoribosyl)-5-amino-4-(N-succinocarboxamide)-imidazole. ATP + 1-(5-Phospho-D-ribosyl)-5-amino-4-imidazolecarboxylate + L-Aspartate <=> ADP + Orthophosphate + 1-(5'-Phosphoribosyl)-5-amino-4-(N-succinocarboxamide)-imidazole (R04591, EC 6.3.2.6). Catalysed by phosphoribosylaminoimidazole-succinocarboxamide synthase: V469_18545.
9) 1-(5'-Phosphoribosyl)-5-amino-4-(N-succinocarboxamide)-imidazole <=> 1-(5'-Phosphoribosyl)-5-amino-4-imidazolecarboxamide. 1-(5'-Phosphoribosyl)-5-amino-4-(N-succinocarboxamide)-imidazole <=> Fumarate + 1-(5'-Phosphoribosyl)-5-amino-4-imidazolecarboxamide (R04559, EC 4.3.2.2). Catalysed by adenylosuccinate lyase: V469_15625.
10) 1-(5'-Phosphoribosyl)-5-amino-4-imidazolecarboxamide => 1-(5'-Phosphoribosyl)-5-formamido-4-imidazolecarboxamide. 10-Formyltetrahydrofolate + 1-(5'-Phosphoribosyl)-5-amino-4-imidazolecarboxamide <=> Tetrahydrofolate + 1-(5'-Phosphoribosyl)-5-formamido-4-imidazolecarboxamide (R04560, EC 2.1.2.3). Catalysed by phosphoribosylaminoimidazolecarboxamide formyltransferase / IMP cyclohydrolase: purH (V469_18840).
11) 1-(5'-Phosphoribosyl)-5-formamido-4-imidazolecarboxamide <=> IMP. IMP + H2O <=> 1-(5'-Phosphoribosyl)-5-formamido-4-imidazolecarboxamide (R01127, EC 3.5.4.10). Catalysed by phosphoribosylaminoimidazolecarboxamide formyltransferase / IMP cyclohydrolase: purH.

Adenine ribonucleotide degradation, AMP => Urate (module M00958, complete in this genome):
1) AMP => IMP. Reaction R00181. No gene is listed for this step.
2) IMP => Inosine. IMP + H2O <=> Inosine + Orthophosphate (R01126, EC 3.1.3.5, 3.1.3.-). Catalysed by 5'-nucleotidase: V469_05680, V469_12745; 5'-nucleotidase: V469_08525; 5'/3'-nucleotidase: V469_18920; 5'-nucleotidase / UDP-sugar diphosphatase: V469_17750; GMP/IMP 5'-nucleotidase: V469_20190.
3) From the substrate of step 1: AMP => Adenosine. AMP + H2O <=> Adenosine + Orthophosphate (R00183, EC 3.1.3.5). Catalysed by 5'-nucleotidase: V469_05680, V469_12745; 5'-nucleotidase: V469_08525; 5'/3'-nucleotidase: V469_18920; 5'-nucleotidase / UDP-sugar diphosphatase: V469_17750.
4) Adenosine => Inosine. Adenosine + H2O <=> Inosine + Ammonia (R01560, EC 3.5.4.4). Catalysed by adenosine deaminase: V469_21865; purine-nucleoside/S-methyl-5'-thioadenosine phosphorylase / adenosine deaminase: V469_01085.
5) Inosine <=> Hypoxanthine. Inosine + Orthophosphate <=> Hypoxanthine + alpha-D-Ribose 1-phosphate (R01863, EC 2.4.2.1). Catalysed by purine-nucleoside phosphorylase: V469_18000; purine-nucleoside phosphorylase: deoD (V469_03090), deoD (V469_06470); purine-nucleoside/S-methyl-5'-thioadenosine phosphorylase / adenosine deaminase: V469_01085; purine/pyrimidine-nucleoside phosphorylase: V469_10325.
6) Hypoxanthine => Xanthine. Hypoxanthine + NAD+ + H2O <=> Xanthine + NADH + H+ (R01768, EC 1.17.1.4). Catalysed by xanthine dehydrogenase molybdenum-binding subunit: V469_10545; xanthine dehydrogenase FAD-binding subunit: V469_10550; xanthine dehydrogenase iron-sulfur-binding subunit: V469_10555.
7) Xanthine => Urate. Xanthine + NAD+ + H2O <=> Urate + NADH + H+ (R02103, EC 1.17.1.4). Catalysed by xanthine dehydrogenase molybdenum-binding subunit: V469_10545; xanthine dehydrogenase FAD-binding subunit: V469_10550; xanthine dehydrogenase iron-sulfur-binding subunit: V469_10555.

Guanine ribonucleotide biosynthesis, IMP => GDP,GTP (module M00050, complete in this genome):
1) IMP => Xanthosine 5'-phosphate. IMP + NAD+ + H2O <=> Xanthosine 5'-phosphate + NADH + H+ (R01130, EC 1.1.1.205). Catalysed by IMP dehydrogenase: V469_09645.
2) Xanthosine 5'-phosphate => GMP. ATP + Xanthosine 5'-phosphate + Ammonia <=> AMP + Diphosphate + GMP (R01230, EC 6.3.5.2). Catalysed by GMP synthase (glutamine-hydrolysing): guaA (V469_09650). Alternatively: ATP + Xanthosine 5'-phosphate + L-Glutamine + H2O <=> AMP + Diphosphate + GMP + L-Glutamate (R01231, EC 6.3.5.2). Catalysed by GMP synthase (glutamine-hydrolysing): guaA.
3) GMP <=> GDP. ATP + GMP <=> ADP + GDP (R00332, EC 2.7.4.8). Catalysed by guanylate kinase: V469_00205.
4) GDP <=> GTP. ATP + GDP <=> ADP + GTP (R00330, EC 2.7.4.6). Catalysed by nucleoside-diphosphate kinase: V469_13550.

Adenine ribonucleotide biosynthesis, IMP => ADP,ATP (module M00049, complete in this genome):
1) IMP => N6-(1,2-Dicarboxyethyl)-AMP. GTP + IMP + L-Aspartate <=> GDP + Orthophosphate + N6-(1,2-Dicarboxyethyl)-AMP (R01135, EC 6.3.4.4). Catalysed by adenylosuccinate synthase: V469_05915.
2) N6-(1,2-Dicarboxyethyl)-AMP => AMP. N6-(1,2-Dicarboxyethyl)-AMP <=> Fumarate + AMP (R01083, EC 4.3.2.2). Catalysed by adenylosuccinate lyase: V469_15625.
3) AMP <=> ADP. ATP + AMP <=> 2 ADP (R00127, EC 2.7.4.3). Catalysed by adenylate kinase: V469_09435.
4) ADP <=> ATP. ATP + NDP <=> ADP + Nucleoside triphosphate (R00331, EC 2.7.4.6). Catalysed by nucleoside-diphosphate kinase: V469_13550.

Deoxyribonucleotide biosynthesis, ADP/GDP/CDP/UDP => dATP/dGTP/dCTP/dUTP (module M00053, complete in this genome):
1) ADP => dADP. dADP + Thioredoxin disulfide + H2O <=> Thioredoxin + ADP (R02017, EC 1.17.4.1). Catalysed by ribonucleoside-diphosphate reductase alpha chain: V469_11790, V469_18675; ribonucleoside-diphosphate reductase beta chain: V469_11795.
2) dADP <=> dATP. ATP + dADP <=> ADP + dATP (R01137, EC 2.7.4.6). Catalysed by nucleoside-diphosphate kinase: V469_13550.
3) New starting compound: GDP => dGDP. dGDP + Thioredoxin disulfide + H2O <=> GDP + Thioredoxin (R02019, EC 1.17.4.1). Catalysed by ribonucleoside-diphosphate reductase alpha chain: V469_11790, V469_18675; ribonucleoside-diphosphate reductase beta chain: V469_11795.
4) dGDP <=> dGTP. ATP + dGDP <=> ADP + dGTP (R01857, EC 2.7.4.6). Catalysed by nucleoside-diphosphate kinase: V469_13550.
5) New starting compound: CDP => dCDP. dCDP + Thioredoxin disulfide + H2O <=> Thioredoxin + CDP (R02024, EC 1.17.4.1). Catalysed by ribonucleoside-diphosphate reductase alpha chain: V469_11790, V469_18675; ribonucleoside-diphosphate reductase beta chain: V469_11795.
6) dCDP => dCTP. ATP + dCDP <=> ADP + dCTP (R02326, EC 2.7.4.6). Catalysed by nucleoside-diphosphate kinase: V469_13550.
7) New starting compound: UDP => dUDP. dUDP + Thioredoxin disulfide + H2O <=> Thioredoxin + UDP (R02018, EC 1.17.4.1). Catalysed by ribonucleoside-diphosphate reductase alpha chain: V469_11790, V469_18675; ribonucleoside-diphosphate reductase beta chain: V469_11795.
8) dUDP => dUTP. ATP + dUDP <=> ADP + dUTP (R02331, EC 2.7.4.6). Catalysed by nucleoside-diphosphate kinase: V469_13550.

Guanine ribonucleotide degradation, GMP => Urate (module M00959, complete in this genome):
1) GMP => Guanosine. GMP + H2O <=> Guanosine + Orthophosphate (R01227, EC 3.1.3.5, 3.1.3.-). Catalysed by 5'-nucleotidase: V469_05680, V469_12745; 5'-nucleotidase: V469_08525; 5'/3'-nucleotidase: V469_18920; 5'-nucleotidase / UDP-sugar diphosphatase: V469_17750; GMP/IMP 5'-nucleotidase: V469_20190.
2) Guanosine <=> Guanine. Guanosine + Orthophosphate <=> Guanine + alpha-D-Ribose 1-phosphate (R02147, EC 2.4.2.1). Catalysed by purine-nucleoside phosphorylase: V469_18000; purine-nucleoside phosphorylase: deoD; purine-nucleoside/S-methyl-5'-thioadenosine phosphorylase / adenosine deaminase: V469_01085; purine/pyrimidine-nucleoside phosphorylase: V469_10325.
3) Guanine => Xanthine. Guanine + H2O <=> Xanthine + Ammonia (R01676, EC 3.5.4.3). Catalysed by guanine deaminase: V469_10535, V469_14265.
4) Xanthine => Urate. Reaction R02103 (V469_10545, V469_10550, V469_10555), as in step 7 of module M00958.

Further reactions:
* D-Ribose 5-phosphate => 5-Phospho-alpha-D-ribose 1-diphosphate. ATP + D-Ribose 5-phosphate <=> AMP + 5-Phospho-alpha-D-ribose 1-diphosphate (R01049, EC 2.7.6.1). Catalysed by ribose-phosphate pyrophosphokinase: V469_05685.
* 1-(5'-Phosphoribosyl)-5-amino-4-imidazolecarboxamide <=> 5-Amino-4-imidazolecarboxyamide. 1-(5'-Phosphoribosyl)-5-amino-4-imidazolecarboxamide + Diphosphate <=> 5-Amino-4-imidazolecarboxyamide + 5-Phospho-alpha-D-ribose 1-diphosphate (R04378, EC 2.4.2.7). Catalysed by adenine phosphoribosyltransferase: V469_10825.
* AMP => Adenine. AMP + H2O <=> Adenine + D-Ribose 5-phosphate (R00182, EC 3.2.2.4). Catalysed by pyrimidine/purine-5'-nucleotide nucleosidase: V469_16980.
* Adenine => Hypoxanthine. Adenine + H2O <=> Hypoxanthine + Ammonia (R01244, EC 3.5.4.2). Catalysed by adenine deaminase: V469_08530.
* Hypoxanthine => IMP. IMP + Diphosphate <=> Hypoxanthine + 5-Phospho-alpha-D-ribose 1-diphosphate (R01132, EC 2.4.2.8). Catalysed by hypoxanthine phosphoribosyltransferase: V469_03760.
* Adenine <=> Deoxyadenosine. Deoxyadenosine + Orthophosphate <=> Adenine + 2-Deoxy-D-ribose 1-phosphate (R02557, EC 2.4.2.1). Catalysed by purine-nucleoside phosphorylase: V469_18000; purine-nucleoside phosphorylase: deoD.
* dAMP <=> dADP. ATP + dAMP <=> ADP + dADP (R01547, EC 2.7.4.3). Catalysed by adenylate kinase: V469_09435.
* dAMP <=> Deoxyadenosine. dAMP + H2O <=> Deoxyadenosine + Orthophosphate (R02088, EC 3.1.3.5, 3.1.3.89). Catalysed by 5'-nucleotidase: V469_05680, V469_12745; 5'-nucleotidase: V469_08525; 5'/3'-nucleotidase: V469_18920; 5'-deoxynucleotidase: V469_09790; 5'-nucleotidase / UDP-sugar diphosphatase: V469_17750.
* Deoxyadenosine => Deoxyinosine. Deoxyadenosine + H2O <=> Deoxyinosine + Ammonia (R02556, EC 3.5.4.4). Catalysed by adenosine deaminase: V469_21865.
* Deoxyinosine <=> Hypoxanthine. Deoxyinosine + Orthophosphate <=> Hypoxanthine + 2-Deoxy-D-ribose 1-phosphate (R02748, EC 2.4.2.1). Catalysed by purine-nucleoside phosphorylase: V469_18000; purine-nucleoside phosphorylase: deoD.
* AMP <=> Adenine. AMP + Diphosphate <=> Adenine + 5-Phospho-alpha-D-ribose 1-diphosphate (R00190, EC 2.4.2.7). Catalysed by adenine phosphoribosyltransferase: V469_10825.
* Inosine <=> IMP. ATP + Inosine <=> ADP + IMP (R01131, EC 2.7.1.73). Catalysed by inosine kinase: V469_09450.
* Adenosine <=> Adenine. Adenosine + Orthophosphate <=> Adenine + alpha-D-Ribose 1-phosphate (R01561, EC 2.4.2.1). Catalysed by purine-nucleoside phosphorylase: V469_18000; purine-nucleoside phosphorylase: deoD; purine-nucleoside/S-methyl-5'-thioadenosine phosphorylase / adenosine deaminase: V469_01085; purine/pyrimidine-nucleoside phosphorylase: V469_10325.
* Xanthine => Xanthosine 5'-phosphate. Xanthosine 5'-phosphate + Diphosphate <=> Xanthine + 5-Phospho-alpha-D-ribose 1-diphosphate (R02142, EC 2.4.2.22, 2.4.2.8). Catalysed by hypoxanthine phosphoribosyltransferase: V469_03760; xanthine phosphoribosyltransferase: V469_04335.
* Xanthosine 5'-phosphate => Xanthosine. Xanthosine 5'-phosphate + H2O <=> Xanthosine + Orthophosphate (R02719, EC 3.1.3.5). Catalysed by 5'-nucleotidase: V469_05680, V469_12745; 5'-nucleotidase: V469_08525; 5'/3'-nucleotidase: V469_18920; 5'-nucleotidase / UDP-sugar diphosphatase: V469_17750.
* Xanthosine <=> Xanthine. Xanthosine + Orthophosphate <=> Xanthine + alpha-D-Ribose 1-phosphate (R02297, EC 2.4.2.1). Catalysed by purine-nucleoside phosphorylase: V469_18000; purine-nucleoside phosphorylase: deoD; purine/pyrimidine-nucleoside phosphorylase: V469_10325.
* Carbamoyl phosphate => HCO3- + Ammonia. ATP + Ammonia + HCO3- <=> ADP + Carbamoyl phosphate + H2O (R00150, EC 2.7.2.2). Catalysed by carbamate kinase: V469_00975, V469_10475.
* P1,P4-Bis(5'-adenosyl)tetraphosphate => ADP. P1,P4-Bis(5'-adenosyl)tetraphosphate + H2O <=> 2 ADP (R00125, EC 3.6.1.41). Catalysed by bis(5'-nucleosyl)-tetraphosphatase (symmetrical): V469_18380.
* ATP => AMP. ATP + H2O <=> AMP + Diphosphate (R00087, EC 3.6.1.9). Catalysed by nucleoside triphosphate diphosphatase: mazG (V469_18955).
* ATP => 3',5'-Cyclic AMP. ATP <=> 3',5'-Cyclic AMP + Diphosphate (R00089, EC 4.6.1.1). Catalysed by adenylate cyclase, class 1: cyaA (V469_20755); adenylate cyclase, class 2: V469_12170.
* 3',5'-Cyclic AMP => AMP. 3',5'-Cyclic AMP + H2O <=> AMP (R00191, EC 3.1.4.53). Catalysed by 3',5'-cyclic-AMP phosphodiesterase: V469_02650.
* ATP => dATP. ATP + Formate <=> dATP + CO2 + H2O (R11634, EC 1.1.98.6). Catalysed by ribonucleoside-triphosphate reductase (formate): V469_16605.
* GMP => IMP. IMP + Ammonia + NADP+ <=> GMP + NADPH + H+ (R01134, EC 1.7.1.7). Catalysed by GMP reductase: V469_05330.
* GMP <=> Guanosine. ATP + Guanosine <=> ADP + GMP (R01228, EC 2.7.1.73). Catalysed by inosine kinase: V469_09450.
* Guanine => GMP. GMP + Diphosphate <=> Guanine + 5-Phospho-alpha-D-ribose 1-diphosphate (R01229, EC 2.4.2.22, 2.4.2.8). Catalysed by hypoxanthine phosphoribosyltransferase: V469_03760; xanthine phosphoribosyltransferase: V469_04335.
* dGTP => dGMP. dGTP + H2O <=> dGMP + Diphosphate (R01855, EC 3.6.1.-). Catalysed by XTP/dITP diphosphohydrolase: V469_18815.
* dGMP <=> Deoxyguanosine. dGMP + H2O <=> Deoxyguanosine + Orthophosphate (R01968, EC 3.1.3.5, 3.1.3.89). Catalysed by 5'-nucleotidase: V469_05680, V469_12745; 5'-nucleotidase: V469_08525; 5'/3'-nucleotidase: V469_18920; 5'-deoxynucleotidase: V469_09790; 5'-nucleotidase / UDP-sugar diphosphatase: V469_17750.
* dGMP <=> dGDP. ATP + dGMP <=> ADP + dGDP (R02090, EC 2.7.4.8). Catalysed by guanylate kinase: V469_00205.
* N6-Succino-2-amino-2'-deoxyadenylate => dZMP. N6-Succino-2-amino-2'-deoxyadenylate <=> dZMP + Fumarate (R12851, EC 4.3.2.2). Catalysed by adenylosuccinate lyase: V469_15625.
* dZMP => dZDP. dZMP + ATP <=> dZDP + ADP (R12852, EC 2.7.4.8). Catalysed by guanylate kinase: V469_00205.
* dZDP => dZTP. dZDP + ATP <=> dZTP + ADP (R12853, EC 2.7.4.6). Catalysed by nucleoside-diphosphate kinase: V469_13550.
* Deoxyguanosine <=> Guanine. Deoxyguanosine + Orthophosphate <=> Guanine + 2-Deoxy-D-ribose 1-phosphate (R01969, EC 2.4.2.1). Catalysed by purine-nucleoside phosphorylase: V469_18000; purine-nucleoside phosphorylase: deoD.
* dGTP => Deoxyguanosine. dGTP + H2O <=> Deoxyguanosine + Triphosphate (R01856, EC 3.1.5.1). Catalysed by dGTPase: V469_18505.
* GTP => GMP. GTP + H2O <=> GMP + Diphosphate (R00426, EC 3.6.1.9). Catalysed by nucleoside triphosphate diphosphatase: mazG.
* GTP => Guanosine 3'-diphosphate 5'-triphosphate. ATP + GTP <=> AMP + Guanosine 3'-diphosphate 5'-triphosphate (R00429, EC 2.7.6.5). Catalysed by GTP pyrophosphokinase: relA (V469_18960); GTP diphosphokinase / guanosine-3',5'-bis(diphosphate) 3'-diphosphatase: V469_00195.
* Guanosine 3'-diphosphate 5'-triphosphate <=> Guanosine 3',5'-bis(diphosphate). Guanosine 3'-diphosphate 5'-triphosphate + H2O <=> Guanosine 3',5'-bis(diphosphate) + Orthophosphate (R03409, EC 3.6.1.11, 3.6.1.40). Catalysed by exopolyphosphatase / guanosine-5'-triphosphate,3'-diphosphate pyrophosphatase: V469_07340, V469_22755.
* Guanosine 3',5'-bis(diphosphate) <=> GDP. Guanosine 3',5'-bis(diphosphate) + H2O <=> GDP + Diphosphate (R00336, EC 3.1.7.2). Catalysed by GTP diphosphokinase / guanosine-3',5'-bis(diphosphate) 3'-diphosphatase: V469_00195.
* GTP => 3',5'-Cyclic GMP. GTP <=> 3',5'-Cyclic GMP + Diphosphate (R00434, EC 4.6.1.1). Catalysed by adenylate cyclase, class 1: cyaA; adenylate cyclase, class 2: V469_12170.
* GTP => dGTP. GTP + Formate <=> dGTP + CO2 + H2O (R11633, EC 1.1.98.6). Catalysed by ribonucleoside-triphosphate reductase (formate): V469_16605.
* IDP <=> ITP. ATP + IDP <=> ADP + ITP (R00722, EC 2.7.4.6). Catalysed by nucleoside-diphosphate kinase: V469_13550.
* ITP => IMP. ITP + H2O <=> IMP + Diphosphate (R00720, EC 3.6.1.66). Catalysed by XTP/dITP diphosphohydrolase: V469_18815; nucleoside triphosphate diphosphatase: mazG.
* ADP-ribose => D-Ribose 5-phosphate. ADP-ribose + H2O <=> AMP + D-Ribose 5-phosphate (R01054, EC 3.6.1.13, 3.6.1.-). Catalysed by ADP-ribose diphosphatase: nudF (V469_02640); ADP compounds hydrolase: V469_20185.
* alpha-D-Ribose 1-phosphate <=> D-Ribose 5-phosphate (R01057, EC 5.4.2.2, 5.4.2.7). Catalysed by phosphoglucomutase: V469_14730; phosphopentomutase: V469_03085.
* XTP => Xanthosine 5'-phosphate. XTP + H2O <=> Xanthosine 5'-phosphate + Diphosphate (R02720, EC 3.6.1.66). Catalysed by XTP/dITP diphosphohydrolase: V469_18815.
* dIDP <=> dITP. ATP + dIDP <=> ADP + dITP (R03530, EC 2.7.4.6). Catalysed by nucleoside-diphosphate kinase: V469_13550.
* dITP => 2'-Deoxyinosine 5'-phosphate. dITP + H2O <=> 2'-Deoxyinosine 5'-phosphate + Diphosphate (R03531, EC 3.6.1.66). Catalysed by XTP/dITP diphosphohydrolase: V469_18815.
* 2',3'-Cyclic AMP => 3'-AMP. 2',3'-Cyclic AMP + H2O <=> 3'-AMP (R03537, EC 3.1.4.16). Catalysed by 2',3'-cyclic-nucleotide 2'-phosphodiesterase / 3'-nucleotidase: cpdB (V469_20310).
* 3'-AMP => Adenosine. 3'-AMP + H2O <=> Adenosine + Orthophosphate (R01562, EC 3.1.3.6). Catalysed by 2',3'-cyclic-nucleotide 2'-phosphodiesterase / 3'-nucleotidase: cpdB; 5'/3'-nucleotidase: V469_18920.
* 2',3'-Cyclic GMP => Guanosine 3'-phosphate. 2',3'-Cyclic GMP + H2O <=> Guanosine 3'-phosphate (R05135, EC 3.1.4.16). Catalysed by 2',3'-cyclic-nucleotide 2'-phosphodiesterase / 3'-nucleotidase: cpdB.
* Guanosine 3'-phosphate => Guanosine. Guanosine 3'-phosphate + H2O <=> Guanosine + Orthophosphate (R02148, EC 3.1.3.6). Catalysed by 2',3'-cyclic-nucleotide 2'-phosphodiesterase / 3'-nucleotidase: cpdB; 5'/3'-nucleotidase: V469_18920.
* Sulfate => Adenylyl sulfate. ATP + Sulfate <=> Diphosphate + Adenylyl sulfate (R00529, EC 2.7.7.4). Catalysed by sulfate adenylyltransferase subunit 1: V469_03660; sulfate adenylyltransferase subunit 2: V469_03655.
* Adenylyl sulfate => 3'-Phosphoadenylyl sulfate. ATP + Adenylyl sulfate <=> ADP + 3'-Phosphoadenylyl sulfate (R00509, EC 2.7.1.25). Catalysed by adenylylsulfate kinase: V469_03670.

Compounds on the reference map, across all species:
ATP; ADP; CO2; Ammonia; AMP; GDP; Glycine; DNA; GTP; RNA; Glyoxylate; 3'-Phosphoadenylyl sulfate; Adenosine 3',5'-bisphosphate; Sulfate; L-Glutamine; ITP; Urea; IDP; D-Ribose 5-phosphate; 5-Phospho-alpha-D-ribose 1-diphosphate; IMP; dATP; GMP; Adenine; Carbamoyl phosphate; dADP; Oxalate; Adenosine; Adenylyl sulfate; Guanine; Hypoxanthine; dGTP; HCO3-; Inosine; ADP-ribose; Deoxyguanosine; dAMP; dGDP; dGMP; Urate; Xanthine; Guanosine; Allantoate; Deoxyadenosine; 3',5'-Cyclic AMP; (S)-Ureidoglycolate; alpha-D-Ribose 1-phosphate; Xanthosine 5'-phosphate; XTP; Oxalureate; 3',5'-Cyclic GMP; Guanosine 3',5'-bis(diphosphate); P1,P4-Bis(5'-adenosyl)tetraphosphate; P1,P4-Bis(5'-guanosyl) tetraphosphate; dIDP; dITP; 3'-AMP; Oxamate; Xanthosine; (S)-Ureidoglycine; (R)(-)-Allantoin; (S)-Allantoin; 2',3'-Cyclic AMP; N-Formiminoglycine; 5-Phosphoribosylamine; Aminoimidazole ribotide; Adenosine tetraphosphate; Inosine 5'-tetraphosphate; N6-(1,2-Dicarboxyethyl)-AMP; 5'-Phosphoribosylglycinamide; 5-Amino-4-imidazolecarboxyamide; 5'-Phosphoribosyl-N-formylglycinamide; P1,P4-Bis(5'-xanthosyl) tetraphosphate; Guanosine 3'-diphosphate 5'-triphosphate; 2-(Formamido)-N1-(5'-phosphoribosyl)acetamidine; 1-(5'-Phosphoribosyl)-5-amino-4-imidazolecarboxamide; 1-(5'-Phosphoribosyl)-5-formamido-4-imidazolecarboxamide; 1-(5-Phospho-D-ribosyl)-5-amino-4-imidazolecarboxylate; 1-(5'-Phosphoribosyl)-5-amino-4-(N-succinocarboxamide)-imidazole; 5-Aminoimidazole; Deoxyinosine; Urate-3-ribonucleoside; 5-Ureido-4-imidazole carboxylate; 5-Amino-4-imidazole carboxylate; Acetyl adenylate; Guanosine 3'-phosphate; 2',3'-Cyclic GMP; Imidazolone; 2'-Deoxyinosine 5'-phosphate; P1,P3-Bis(5'-adenosyl) triphosphate; 5'-Benzoylphosphoadenosine; 5'-Butyrylphosphoinosine; 5-Hydroxyisourate; 5-Hydroxy-2-oxo-4-ureido-2,5-dihydro-1H-imidazole-5-carboxylate; 5-Carboxyamino-1-(5-phospho-D-ribosyl)imidazole; N6-Succino-2-amino-2'-deoxyadenylate; dZMP; dZDP; dZTP; 8-Hydroxyadenine; 2,8-Dihydroxyadenine

Modules complete in this genome:
* De novo purine biosynthesis, PRPP + glutamine => IMP (M00048)
* Adenine ribonucleotide biosynthesis, IMP => ADP,ATP (M00049)
* Guanine ribonucleotide biosynthesis, IMP => GDP,GTP (M00050)
* Deoxyribonucleotide biosynthesis, ADP/GDP/CDP/UDP => dATP/dGTP/dCTP/dUTP (M00053)
* PRPP biosynthesis, ribose-5P => PRPP (M00005)
* Guanine ribonucleotide degradation, GMP => Urate (M00959)
* Adenine ribonucleotide degradation, AMP => Urate (M00958)

Related pathways:
* Pentose phosphate pathway; Arginine biosynthesis; Alanine, aspartate and glutamate metabolism; Glycine, serine and threonine metabolism; Histidine metabolism; Glyoxylate and dicarboxylate metabolism; Thiamine metabolism; Riboflavin metabolism; Folate biosynthesis
